Kineococcus radiotolerans SRS30216 (ModelSEED/ProjectNotebooks), a genome-scale metabolic model of Kineococcus radiotolerans SRS30216 = ATCC BAA-149: subsystems with one or two reactions
The model file names no subsystems; reactions are grouped by the subsystem or pathway that their identifiers have in BiGG, VMH, KEGG or MetaCyc, so a group may be only a fragment of its pathway.

Lipoic acid metabolism
- ATP + Lipoate + H+ ⇌ PPi + Lipoyl-AMP in the cytosol. ATP:lipoate adenylyltransferase (EC 2.7.7.63), encoded by peg_3120.

Biotin metabolism
- PPi + Biotinyl-5-AMP → ATP + BIOT + H+ in the cytosol. Biotin:CoA ligase (AMP-forming) (EC 6.2.1.11, 6.3.4.10, 6.3.4.11), encoded by peg_3442.

L-lysine biosynthesis I
- Pyruvate + L-Aspartate4-semialdehyde → Dihydrodipicolinate + 2 H2O + H+ in the cytosol. L-Aspartate-4-semialdehyde hydro-lyase (adding pyruvate and (EC 4.2.1.52), encoded by peg_4790.

enterobacterial common antigen biosynthesis
- Undecaprenylphosphate + UDP-N-acetylglucosamine ⇌ Undecaprenyl diphospho N-acetyl-glucosamine + UMP in the cytosol. UDP-N-acetylglucosamine:undecaprenylphosphate N-acetylglucosamine -1-phosphate transferase (EC 2.7.8.33), encoded by peg_1182.

Carbon fixation in photosynthetic organisms
- D-fructose-6-phosphate + Glyceraldehyde3-phosphate ⇌ D-Erythrose4-phosphate + D-Xylulose5-phosphate in the cytosol. D-Fructose 6-phosphate:D-glyceraldehyde-3-phosphate glycolaldehyde (EC 2.2.1.1), encoded by peg_606.
- Sedoheptulose 1,7-bisphosphate ⇌ D-Erythrose4-phosphate + Glycerone-phosphate in the cytosol. Sedoheptulose 1,7-bisphosphate D-glyceraldehyde-3-phosphate-lyase (EC 4.1.2.-, 4.1.2.13), encoded by peg_2195.

Tropane, piperidine and pyridine alkaloid biosynthesis
- 2-Aminoadipate 6-semialdehyde → H2O + H+ + delta1-Piperideine-6-L-carboxylate in the cytosol. 2-Aminoadipate 6-semialdehyde (EC 1.4.1.18), spontaneous (no gene).

rubber biosynthesis
- Isopentenyldiphosphate + Farnesyldiphosphate → PPi + trans,trans,cis-Geranylgeranyl diphosphate in the cytosol. Farnesyl diphosphate:Isopentenyl diphosphate farnesyl transferase (EC 2.5.1.-), encoded by peg_3144.

Taurine and hypotaurine metabolism
- Phosphate + H+ + Acetyl-CoA ⇌ Acetylphosphate + CoA in the cytosol. Acetyl-CoA:orthophosphate acetyltransferase (EC 2.3.1.8), encoded by peg_4725.
- ATP + Acetate + H+ ⇌ Acetylphosphate + ADP in the cytosol. ATP:acetate phosphotransferase (EC 2.7.2.1, 2.7.2.15), encoded by peg_4724.

molybdenum cofactor biosynthesis
- ATP [cytosol] + H2O [cytosol] + Molybdate [extracellular space] → Phosphate [cytosol] + ADP [cytosol] + Molybdate [cytosol] + H+ [cytosol]. molybdate transport via ABC system (EC 3.6.3.29, 3.A.1.8.-), encoded by peg_2636 or peg_2635 or peg_2634.

Glutathione metabolism
- H2O + GSH ⇌ Cys-Gly + L-Glutamate in the cytosol. glutathione hydralase (periplasmic) (EC 2.3.2.2, 3.4.19.13), encoded by peg_1296.
- H2O + Cys-Gly ⇌ L-Cysteine + Glycine in the cytosol. membrane alanyl aminopeptidase (EC 3.4.11.1, 3.4.11.2, 3.4.11.23), encoded by peg_4452 or peg_1882 or peg_2563 or peg_3942 or peg_4380.

Naphthalene degradation
- Fumarate + 2-Methylnaphthalene → Naphthyl-2-methyl-succinic acid in the cytosol. rxn04712 (EC 4.1.99.-), encoded by peg_2484 or peg_3899.

poly(ribitol phosphate) wall teichoic acid biosynthesis I (B. subtilis)
- Undecaprenyl diphospho N-acetyl-glucosamine + UDP-N-acetyl-D-mannosamine ⇌ N-Acetyl-beta-D-mannosaminyl-1,4-N-acetyl-D- glucosaminyldiphosphoundecaprenol + UDP in the cytosol. UDP-N-acetyl-D-mannosamine:N-acetyl-beta-D- (EC 2.4.1.187), encoded by INITIAL.

Cyanoamino acid metabolism
- L-3-Cyanoalanine + L-Glutamate ⇌ H2O + gamma-Glutamyl-beta-cyanoalanine in the cytosol. (5-Glutamyl)-peptide:amino-acid 5-glutamyltransferase (EC 2.3.2.2), encoded by peg_1296.

Aminobenzoate degradation
- H2O + 4-Nitrophenyl phosphate → Phosphate + H+ + PNP in the cytosol. 4-Nitrophenyl phosphate phosphohydrolase (EC 3.1.3.1, 3.1.3.2, 3.1.3.41), encoded by peg_829 or peg_4291.

aerobic respiration I (cytochrome c)
- NADH + H+ + Ubiquinone-8 → NAD + Ubiquinol-8 in the cytosol. NADH dehydrogenase (ubiquinone-8 ) (EC 1.6.5.2, 1.6.5.3, 1.6.5.9), encoded by peg_4732.
- Succinate + Ubiquinone-8 ⇌ Fumarate + Ubiquinol-8 in the cytosol. succinate dehydrogenase (irreversible) (EC 1.3.5.1, 1.3.99.1), encoded by peg_4026 or peg_4027 or peg_4028 or peg_4029.

TCA cycle VII (acetate-producers)
- L-Malate + Ubiquinone-8 ⇌ Oxaloacetate + Ubiquinol-8 in the cytosol. Malate dehydrogenase (ubiquinone 8 as acceptor) (EC 1.1.5.4, 1.1.99.16), encoded by peg_2311.

Benzoate degradation
- H2O + 3-oxoadipate-enol-lactone → H+ + 3-Oxoadipate in the cytosol. 4-Carboxymethylbut-3-en-4-olide enol-lactonohydrolase (EC 3.1.1.24), encoded by peg_334.
- Succinyl-CoA + 3-Oxoadipate ⇌ Succinate + 3-Oxoadipyl-CoA in the cytosol. Succinyl-CoA:3-oxoadipate CoA-transferase (EC 2.8.3.6), encoded by peg_564.

ophiobolin F biosynthesis
- Isopentenyldiphosphate + Geranylgeranyl diphosphate → PPi + pendp in the cytosol. GGTT (EC 2.5.1.81), encoded by peg_1499.

superpathway of histidine, purine, and pyrimidine biosynthesis
- S-Dihydroorotate + Ubiquinone-8 → Orotate + Ubiquinol-8 in the cytosol. dihydoorotic acid dehydrogenase (quinone8) (EC 1.3.3.1, 1.3.5.2), encoded by peg_2068.

superpathway of chorismate metabolism
- Farnesylfarnesylgeraniol + H+ + 1-4-Dihydroxy-2-naphthoate → PPi + 2-Demethylmenaquinol 8 + CO2 in the cytosol. 1,4-dihydroxy-2-naphthoate octaprenyltransferase (EC 2.5.1.74), encoded by peg_1483.
- GTP + H2O → Formate + H+ + 7,8-Dihydroneopterin 3'-triphosphate in the cytosol. GTP 7,8-8,9-dihydrolase (EC 3.5.4.16), encoded by peg_3071.

D-Alanine metabolism
- L-Alanine ⇌ D-Alanine in the cytosol. L-Alanine racemase (EC 5.1.1.1), encoded by peg_1866.
- ATP + 2 D-Alanine → Phosphate + ADP + H+ + Ala-Ala in the cytosol. D-AlanineD-Alanine ligase (ADP-forming) (EC 6.3.2.4), encoded by peg_1358.

trehalose biosynthesis I
- UDP-glucose + D-glucose-6-phosphate ⇌ Trehalose 6-phosphate + UDP in the cytosol. UDPglucose:D-glucose-6-phosphate 1-alpha-D-glucosyltransferase (EC 2.4.1.15), encoded by peg_4049.

pentose phosphate pathway (oxidative branch) I
- D-glucose-6-phosphate + NADP ⇌ NADPH + 6-phospho-D-glucono-1-5-lactone + H+ in the cytosol. D-Glucose-6-phosphate:NADP+ 1-oxoreductase (EC 1.1.1.363, 1.1.1.49), encoded by peg_608 or peg_1281.

long-chain fatty acid activation
- ATP + CoA + H+ + ocdca → PPi + AMP + strcoa in the cytosol. fatty-acid--CoA ligase (octadecanoate) (EC 6.2.1.3), encoded by peg_2040.
- ATP + CoA + H+ + Myristic acid → PPi + AMP + Myristoyl-CoA in the cytosol. fatty-acid--CoA ligase (tetradecanoate) (EC 6.2.1.3), encoded by peg_2040.

superpathway of phospholipid biosynthesis I (bacteria)
- Glycerol-3-phosphate + strcoa → 1-octadecanoyl-sn-glycerol 3-phosphate + CoA in the cytosol. stearoyl-glycerol-3-phosphate O-acyltransferase (EC 2.3.1.15), encoded by GAP.

Carbon fixation pathways in prokaryotes
- Succinate + FAD ⇌ FADH2 + Fumarate in the cytosol. Succinate:(acceptor) oxidoreductase (EC 1.3.99.1), encoded by peg_4026 or peg_4027 or peg_4028 or peg_4029.

Butirosin and neomycin biosynthesis
- NADH + H+ + FMN → NAD + flavin_mononucleotide reduced_C17H22N4O9P in the cytosol. FMNH2:NAD+ oxidoreductase (EC 1.5.1.-, 1.5.1.29, 1.5.1.39), encoded by peg_1143.
- NADPH + H+ + FMN → flavin_mononucleotide reduced_C17H22N4O9P + NADP in the cytosol. FMNH2:NADP+ oxidoreductase (EC 1.5.1.-, 1.5.1.29, 1.5.1.38), encoded by peg_1143.

sedoheptulose bisphosphate bypass
- ATP + Sedoheptulose7-phosphate ⇌ ADP + Sedoheptulose 1,7-bisphosphate in the cytosol. ATP:Sedoheptulose 7-phosphate 1-phosphotransferase (EC 2.7.1.11), encoded by peg_2032.

ATP biosynthesis
- Phosphate [cytosol] + ADP [cytosol] + 4 H+ [extracellular space] ⇌ ATP [cytosol] + H2O [cytosol] + 3 H+ [cytosol]. ATP synthase (four protons for one ATP) (EC 3.6.3.14, 7.1.2.2), encoded by peg_1187 and peg_1186 and peg_1184 and peg_1189 and peg_1188 and peg_1190 and peg_1193 and peg_1192 and peg_1191.

(aminomethyl)phosphonate degradation
- PPi + H2O → 2 Phosphate + 2 H+ in the cytosol. Pyrophosphate phosphohydrolase (EC 3.6.1.1), encoded by peg_1745.

aminopropanol phosphate biosynthesis II
- H+ + L-2-Amino-acetoacetate → CO2 + Aminoacetone in the cytosol. L-2-amino-3-oxobutanoate decarboxylation (spontaneous), spontaneous (no gene).

glycerol degradation I
- Glycerol [cytosol] ⇌ Glycerol [extracellular space]. glycerol transport in/out via diffusion reversible, encoded by peg_1002.

Inositol phosphate metabolism
- 2-Inosose → H2O + DKDI in the cytosol. 2,4,6/3,5-Pentahydroxycyclohexanone hydro-lyase (EC 4.2.1.44), encoded by peg_3665.
- DKHP ⇌ 3-Oxopropanoate + Glycerone-phosphate in the cytosol. 5-Dehydro-2-deoxy-D-glyconate-6-phosphate (EC 4.1.2.29), encoded by peg_3662.

Biosynthesis of siderophore group nonribosomal peptides
- Isochorismate → Pyruvate + SALC in the cytosol. rxn04454 (EC 4.2.99.21), encoded by peg_2484 or peg_3899.